Folate Biosynthesis in Shewanella sp.
Subsystem of Shewanella_sp._MR-4_SEED_model (yw595/SEED), a genome-scale metabolic model of Shewanella sp.. It holds 21 reactions and 16 genes.

1. 2-Amino-4-hydroxy-6-(D-erythro-1,2,3-trihydroxypropyl)-7,8-, EC 4.1.2.25
   Dihydroneopterin ⇌ Glycolaldehyde + 6-hydroxymethyl dihydropterin  (cytosol)
   Genes: peg.2754

2. ATP:2-amino-4-hydroxy-6-hydroxymethyl-7,8-dihydropteridine, EC 2.7.6.3
   ATP + 6-hydroxymethyl dihydropterin ⇌ AMP + 2-Amino-4-hydroxy-6-hydroxymethyl-7-8-dihydropteridinediphosphate  (cytosol)
   Genes: (peg.2753) or (peg.695)

3. 2-Amino-4-hydroxy-6-hydroxymethyl-7,8-dihydropteridine-, EC 2.5.1.15
   ABEE + 2-Amino-4-hydroxy-6-hydroxymethyl-7-8-dihydropteridinediphosphate → PPi + Dihydropteroate  (cytosol)
   Genes: peg.968

4. 2-Amino-4-hydroxy-6-hydroxymethyl-7,8-dihydropteridine:4-, EC 2.5.1.15
   ABEE + 6-hydroxymethyl dihydropterin ⇌ H2O + Dihydropteroate  (cytosol)
   Genes: peg.968

5. 7,8-dihydropteroate:L-glutamate ligase (ADP-forming), EC 6.3.2.17
   ATP + L-Glutamate + Dihydropteroate → ADP + Phosphate + H+ + Dihydrofolate  (cytosol)
   Genes: peg.1360

6. 5,6,7,8-Tetrahydrofolate:NADP+ oxidoreductase, EC 1.5.1.3
   NADP + Tetrahydrofolate ⇌ NADPH + H+ + Dihydrofolate  (cytosol)
   Genes: (peg.3161) or (peg.851)

7. Dihydrofolate:NADP+ oxidoreductase, EC 1.5.1.3
   NADP + Dihydrofolate ⇌ NADPH + H+ + Folate  (cytosol)
   Genes: (peg.3161) or (peg.851)

8. 2'-Deoxyguanosine 5'-triphosphate pyrophosphohydrolase, EC 3.6.1.19
   H2O + dGTP → PPi + dGMP  (cytosol)
   Genes: peg.1061

9. 5,10-Methylenetetrahydrofolate:glycine hydroxymethyltransferase, EC 2.1.2.1
   H2O + Glycine + 5-10-Methylenetetrahydrofolate ⇌ L-Serine + Tetrahydrofolate  (cytosol)
   Genes: peg.1043

10. Tetrahydrofolate:L-glutamate gamma-ligase (ADP-forming), EC 6.3.2.17
   ATP + L-Glutamate + Tetrahydrofolate → ADP + Phosphate + H+ + THF-L-glutamate  (cytosol)
   Genes: peg.1360

11. Formate:tetrahydrofolate ligase (ADP-forming), EC 3.5.4.9
   ATP + Formate + Tetrahydrofolate ⇌ ADP + Phosphate + 10-Formyltetrahydrofolate  (cytosol)
   Genes: peg.539

12. 5,10-Methenyltetrahydrofolate 5-hydrolase(decyclizing), EC 6.3.4.3
   H2O + 5-10-Methenyltetrahydrofolate ⇌ H+ + 10-Formyltetrahydrofolate  (cytosol)
   Genes: (peg.2369) or (peg.539)

13. XTP pyrophosphohydrolase, EC 3.6.1.19
   H2O + XTP → PPi + XMP  (cytosol)
   Genes: peg.1061

14. 5,10-methylenetetrahydrofolate:NADP+ oxidoreductase, EC 1.5.1.5
   NADP + 5-10-Methylenetetrahydrofolate ⇌ NADPH + 5-10-Methenyltetrahydrofolate  (cytosol)
   Genes: peg.2369

15. chorismate:L-glutamine aminotransferase, EC 2.6.1.85
   L-Glutamine + Chorismate ⇌ L-Glutamate + ADC  (cytosol)
   Genes: (peg.1392) or (peg.2022) or (peg.583)

16. 4-amino-4-deoxychorismate pyruvate-lyase, EC 4.1.3.38
   ADC → Pyruvate + H+ + ABEE  (cytosol)
   Genes: peg.1579

17. 2'-Deoxyinosine-5'-triphosphate pyrophosphohydrolase, EC 3.6.1.19
   H2O + dITP → PPi + dIMP  (cytosol)
   Genes: peg.1061

18. Uridine triphosphate pyrophosphohydrolase, EC 3.6.1.8
   H2O + UTP → PPi + UMP  (cytosol)
   Genes: peg.1061

19. dUTP nucleotidohydrolase, EC 3.6.1.23
   H2O + dUTP → PPi + dUMP  (cytosol)
   Genes: (peg.1061) or (peg.3410)

20. Guanosine 5'-triphosphate pyrophosphohydrolase, EC 3.6.1.8
   H2O + GTP → PPi + GMP  (cytosol)
   Genes: peg.1061

21. Inosine 5'-triphosphate pyrophosphohydrolase, EC 3.6.1.8
   H2O + ITP → PPi + IMP  (cytosol)
   Genes: peg.1061